Mitsuokella_SEED_model (itsamit/BovineGut): beta-Alanine metabolism
Organism: an organism or community that the file does not name
6 reactions and 8 genes.
The model file names no subsystems; reactions are grouped by the subsystem or pathway that their identifiers have in BiGG, VMH, KEGG or MetaCyc, so a group may be only a fragment of its pathway.

- H2O + N-Acetyl-beta-alanine ⇌ Acetate + beta-Alanine in the cytosol_0. N-Acetyl-beta-alanine amidohydrolase (EC 3.5.1.21), encoded by fig|6666666.1104745.peg.1446.
- 2-Oxoglutarate + beta-Alanine ⇌ L-Glutamate + 3-Oxopropanoate in the cytosol_0. beta alanine 2 oxoglutarate aminotransferase (EC 2.6.1.19, 2.6.1.55), encoded by fig|6666666.1104745.peg.1816.
- ATP + beta-Alanine + Pantoate ⇌ PPi + AMP + 2 H+ + PAN in the cytosol_0. Pantoate beta alanine ligase AMP forming (EC 6.3.2.1), encoded by fig|6666666.1104745.peg.1853.
- 3-Hydroxypropanoyl-CoA ⇌ H2O + Acrylyl-CoA in the cytosol_0. 3-Hydroxypropionyl-CoA hydro-lyase (EC 4.2.1.116, 4.2.1.17), encoded by fig|6666666.1104745.peg.365.
- beta-Alanyl-CoA ⇌ NH3 + Acrylyl-CoA in the cytosol_0. beta alanyl CoA ammonia lyase acryloyl CoA forming (EC 4.3.1.6), encoded by fig|6666666.1104745.peg.2880.
- L-Aspartate + H+ → CO2 + beta-Alanine in the cytosol_0. L aspartate 1 carboxy lyase beta alanine forming (EC 4.1.1.11, 4.1.1.15), encoded by fig|6666666.1104745.peg.1854 or fig|6666666.1104745.peg.1553 or fig|6666666.1104745.peg.694.

Genes: fig|6666666.1104745.peg.1446, fig|6666666.1104745.peg.365, fig|6666666.1104745.peg.1816, fig|6666666.1104745.peg.2880, fig|6666666.1104745.peg.1854, fig|6666666.1104745.peg.1553, fig|6666666.1104745.peg.694, fig|6666666.1104745.peg.1853